One subsystem of AGORA2 Enterococcus faecalis B4674, a genome-scale metabolic model of Enterococcus faecalis B4674, version 2.01: 3 reactions and 3 genes.

1. Superoxide Dismutase, EC 1.15.1.1
   2 H+ + 2 superoxide → Hydrogen peroxide + O2  (cytosol)
   Genes: SQQ_RS04980

2. hydrogen peroxide reductase (thioredoxin), EC 1.11.1.7
   Hydrogen peroxide + Reduced thioredoxin → 2 H2O + Oxidized thioredoxin  (cytosol)
   Genes: SQQ_RS10310

3. Hydrogen-Peroxide:Hydrogen-Peroxide Oxidoreductase Ec:1.11.1.6
   2 Hydrogen peroxide → 2 H2O + O2  (cytosol)
   Genes: SQQ_RS11225

Genes: SQQ_RS04980, SQQ_RS10310, SQQ_RS11225

Subsystem: ROS detoxification